Cardiolipin Biosynthesis CL(22:5(4Z,7Z,10Z,13Z,16Z)/18:1(9Z)/22:5(7Z,10Z,13Z,16Z,19Z)/20:5(5Z,8Z,11Z,14Z,17Z)) (SMP0322069)

Organism: Mus musculus
Category: Metabolite Pathway / Metabolic

Description
Cardiolipin (CL) is an important component of the inner mitochondrial membrane where it constitutes about 20% of the total lipid composition. It is essential for the optimal function of numerous enzymes that are involved in mitochondrial energy metabolism (Wikipedia). Cardiolipin biosynthesis occurs mainly in the mitochondria, but there also exists an alternative synthesis route for CDP-diacylglycerol that takes place in the endoplasmic reticulum. This second route may supplement this pathway. All membrane-localized enzymes are coloured dark green in the image. First, dihydroxyacetone phosphate (or glycerone phosphate) from glycolysis is used by the cytosolic enzyme glycerol-3-phosphate dehydrogenase [NAD(+)] to synthesize sn-glycerol 3-phosphate. Second, the mitochondrial outer membrane enzyme glycerol-3-phosphate acyltransferase esterifies an acyl-group to the sn-1 position of sn-glycerol 3-phosphate to form 1-acyl-sn-glycerol 3-phosphate (lysophosphatidic acid or LPA). Third, the enzyme 1-acyl-sn-glycerol-3-phosphate acyltransferase converts LPA into phosphatidic acid (PA or 1,2-diacyl-sn-glycerol 3-phosphate) by esterifying an acyl-group to the sn-2 position of the glycerol backbone. PA is then transferred to the inner mitochondrial membrane to continue cardiolipin synthesis. Fourth, magnesium-dependent phosphatidate cytidylyltransferase catalyzes the conversion of PA into CDP-diacylglycerol. Fifth, CDP-diacylglycerol--glycerol-3-phosphate 3-phosphatidyltransferase synthesizes phosphatidylglycerophosphate (PGP). Sixth, phosphatidylglycerophosphatase and protein-tyrosine phosphatase dephosphorylates PGP to form phosphatidylglycerol (PG). Last, cardiolipin synthase catalyzes the synthesis of cardiolipin by transferring a phosphatidyl group from a second CDP-diacylglycerol to PG. It requires a divalent metal cation cofactor.

References
PMID 3027100, PMID 3755721, PMID 3015943, PMID 1721057, PMID 16682971, PMID 16141072